Path2Models BMID000000141345: Tropane, piperidine and pyridine alkaloid biosynthesis
Organism: Rickettsia rickettsii (strain Iowa)
2 reactions and 1 gene.
The model assigns no subsystems; reactions are grouped by the KEGG pathway of their KEGG reaction, so a group may be only a fragment of its pathway. Arrows are two-way because the pipeline did not curate directions.

1. L-Phenylalanine:2-oxoglutarate aminotransferase (MNXR32168_i), EC 2.6.1.1, 2.6.1.24, 2.6.1.42, 2.6.1.5, 2.6.1.57, 2.6.1.58, 2.6.1.60, 2.6.1.7, 2.6.1.9
   2-oxoglutarate + L-phenylalanine ⇌ keto-phenylpyruvate + L-glutamate  (intracellular)
   Genes: RrIowa_0153

2. L-phenylalanine:pyruvate aminotransferase (MNXR8072_i), EC 2.6.1.58
   pyruvate + L-phenylalanine ⇌ keto-phenylpyruvate + L-alanine zwitterion  (intracellular)
   Genes: RrIowa_0153